human_fatty_acid_synthesis (matthiaskoenig/hepatonet2), a genome-scale metabolic model of Homo sapiens: subsystems with one or two reactions
The model file names no subsystems; reactions are grouped by the subsystem or pathway that their identifiers have in BiGG, VMH, KEGG or MetaCyc, so a group may be only a fragment of its pathway.

Fatty acid activation
1. Fatty-acid--CoA ligase (FACOAL1812)
   ATP + CoA + Vaccenic acid → AMP + Diphosphate + Vaccenyl coenzyme A  (cytosol)
   Genes: ACSL6 or SLC27A2 or ACSL3 or ACSL4 or ACSBG1 or ACSBG2 or ACSL1 or ACSL5

Cell Envelope Biosynthesis
1. Fatty-acid-CoA thioesterase (octadecenoate) (FACOAE181)
   H2O + Octadecenoyl-CoA (n-C18:1CoA) ⇌ CoA + H+ + Octadecenoate (n-C18:1)  (cytosol)
2. Fatty-acid-CoA thioesterase (octadecanoate) (FACOAE180), EC 3.1.2.2
   H2O + Stearoyl-CoA (n-C18:0CoA) ⇌ CoA + H+ + Octadecanoate (n-C18:0)  (cytosol)
   Genes: ACOT1 or ACOT6 or BAAT